# Fatty acid metabolism - Cupriavidus sp. USMAA2-4
KEGG pathway cuu01212
Organism: Cupriavidus sp. USMAA2-4 (Prokaryotes > Bacteria > Betaproteobacteria > Cupriavidus)
Derived from the reference map by orthology, which does not show that the pathway is active here.
Class: Pathway map

## Fatty acid biosynthesis, elongation (module M00083, complete in this genome)
1) Acetyl-[acyl-carrier protein] + Malonyl-[acyl-carrier protein] => Acetoacetyl-[acp]. Acetyl-[acyl-carrier protein] + Malonyl-[acyl-carrier protein] <=> Acetoacetyl-[acp] + CO2 + Acyl-carrier protein (R04355, EC 2.3.1.179, 2.3.1.41). Catalysed by 3-oxoacyl-[acyl-carrier-protein] synthase I: BKK79_33645, BKK79_35310; 3-oxoacyl-[acyl-carrier-protein] synthase II: BKK79_17360, BKK79_29150, BKK79_35295.
2) Acetoacetyl-[acp] => (3R)-3-Hydroxybutanoyl-[acyl-carrier protein]. (3R)-3-Hydroxybutanoyl-[acyl-carrier protein] + NADP+ <=> Acetoacetyl-[acp] + NADPH + H+ (R04533, EC 1.1.1.100). Catalysed by 3-oxoacyl-[acyl-carrier protein] reductase: BKK79_05450, fabG (BKK79_06000), BKK79_13840, fabG (BKK79_17350), BKK79_21210, BKK79_22420, BKK79_23990, BKK79_26680, BKK79_28205, BKK79_29345, BKK79_29975, BKK79_35300.
3) (3R)-3-Hydroxybutanoyl-[acyl-carrier protein] => But-2-enoyl-[acyl-carrier protein]. (3R)-3-Hydroxybutanoyl-[acyl-carrier protein] <=> But-2-enoyl-[acyl-carrier protein] + H2O (R04428, EC 4.2.1.59). Catalysed by 3-hydroxyacyl-[acyl-carrier-protein] dehydratase: BKK79_03035, BKK79_33255.
4) But-2-enoyl-[acyl-carrier protein] => Butyryl-[acp]. Butyryl-[acp] + NAD+ <=> But-2-enoyl-[acyl-carrier protein] + NADH + H+ (R04429, EC 1.3.1.9). Catalysed by enoyl-[acyl-carrier protein] reductase I: BKK79_07135, BKK79_17980; enoyl-[acyl-carrier protein] reductase / trans-2-enoyl-CoA reductase (NAD+): BKK79_30320. Alternatively: Butyryl-[acp] + NADP+ <=> But-2-enoyl-[acyl-carrier protein] + NADPH + H+ (R04430, EC 1.3.1.10). Catalysed by enoyl-[acyl-carrier protein] reductase I: BKK79_07135, BKK79_17980.
5) Butyryl-[acp] + Malonyl-[acyl-carrier protein] => 3-Oxohexanoyl-[acp]. Butyryl-[acp] + Malonyl-[acyl-carrier protein] <=> 3-Oxohexanoyl-[acp] + CO2 + Acyl-carrier protein (R04952, EC 2.3.1.179, 2.3.1.41). Catalysed by 3-oxoacyl-[acyl-carrier-protein] synthase I: BKK79_33645, BKK79_35310; 3-oxoacyl-[acyl-carrier-protein] synthase II: BKK79_17360, BKK79_29150, BKK79_35295.
6) 3-Oxohexanoyl-[acp] => (3R)-3-Hydroxyhexanoyl-[acyl-carrier protein]. (3R)-3-Hydroxyhexanoyl-[acyl-carrier protein] + NADP+ <=> 3-Oxohexanoyl-[acp] + NADPH + H+ (R04953, EC 1.1.1.100). Catalysed by 3-oxoacyl-[acyl-carrier protein] reductase: BKK79_05450, fabG, BKK79_13840, BKK79_21210, BKK79_22420, BKK79_23990, BKK79_26680, BKK79_28205, BKK79_29345, BKK79_29975, BKK79_35300.
7) (3R)-3-Hydroxyhexanoyl-[acyl-carrier protein] => trans-Hex-2-enoyl-[acp]. (3R)-3-Hydroxyhexanoyl-[acyl-carrier protein] <=> trans-Hex-2-enoyl-[acp] + H2O (R04954, EC 4.2.1.59). Catalysed by 3-hydroxyacyl-[acyl-carrier-protein] dehydratase: BKK79_03035, BKK79_33255.
8) trans-Hex-2-enoyl-[acp] => Hexanoyl-[acp]. Hexanoyl-[acp] + NAD+ <=> trans-Hex-2-enoyl-[acp] + NADH + H+ (R04955, EC 1.3.1.9). Catalysed by enoyl-[acyl-carrier protein] reductase I: BKK79_07135, BKK79_17980; enoyl-[acyl-carrier protein] reductase / trans-2-enoyl-CoA reductase (NAD+): BKK79_30320. Alternatively: Hexanoyl-[acp] + NADP+ <=> trans-Hex-2-enoyl-[acp] + NADPH + H+ (R04956, EC 1.3.1.10). Catalysed by enoyl-[acyl-carrier protein] reductase I: BKK79_07135, BKK79_17980.
9) Hexanoyl-[acp] + Malonyl-[acyl-carrier protein] => 3-Oxooctanoyl-[acp]. Hexanoyl-[acp] + Malonyl-[acyl-carrier protein] <=> 3-Oxooctanoyl-[acp] + CO2 + Acyl-carrier protein (R04957, EC 2.3.1.179, 2.3.1.41). Catalysed by 3-oxoacyl-[acyl-carrier-protein] synthase I: BKK79_33645, BKK79_35310; 3-oxoacyl-[acyl-carrier-protein] synthase II: BKK79_17360, BKK79_29150, BKK79_35295.
10) 3-Oxooctanoyl-[acp] => (3R)-3-Hydroxyoctanoyl-[acyl-carrier protein]. (3R)-3-Hydroxyoctanoyl-[acyl-carrier protein] + NADP+ <=> 3-Oxooctanoyl-[acp] + NADPH + H+ (R04536, EC 1.1.1.100). Catalysed by 3-oxoacyl-[acyl-carrier protein] reductase: BKK79_05450, fabG, BKK79_13840, BKK79_21210, BKK79_22420, BKK79_23990, BKK79_26680, BKK79_28205, BKK79_29345, BKK79_29975, BKK79_35300.
11) (3R)-3-Hydroxyoctanoyl-[acyl-carrier protein] => trans-Oct-2-enoyl-[acp]. (3R)-3-Hydroxyoctanoyl-[acyl-carrier protein] <=> trans-Oct-2-enoyl-[acp] + H2O (R04537, EC 4.2.1.59). Catalysed by 3-hydroxyacyl-[acyl-carrier-protein] dehydratase: BKK79_03035, BKK79_33255.
12) trans-Oct-2-enoyl-[acp] => Octanoyl-[acp]. Octanoyl-[acp] + NAD+ <=> trans-Oct-2-enoyl-[acp] + NADH + H+ (R04958, EC 1.3.1.9). Catalysed by enoyl-[acyl-carrier protein] reductase I: BKK79_07135, BKK79_17980; enoyl-[acyl-carrier protein] reductase / trans-2-enoyl-CoA reductase (NAD+): BKK79_30320. Alternatively: Octanoyl-[acp] + NADP+ <=> trans-Oct-2-enoyl-[acp] + NADPH + H+ (R04959, EC 1.3.1.10). Catalysed by enoyl-[acyl-carrier protein] reductase I: BKK79_07135, BKK79_17980.
13) Octanoyl-[acp] + Malonyl-[acyl-carrier protein] => 3-Oxodecanoyl-[acp]. Octanoyl-[acp] + Malonyl-[acyl-carrier protein] <=> 3-Oxodecanoyl-[acp] + CO2 + Acyl-carrier protein (R04960, EC 2.3.1.179, 2.3.1.41). Catalysed by 3-oxoacyl-[acyl-carrier-protein] synthase I: BKK79_33645, BKK79_35310; 3-oxoacyl-[acyl-carrier-protein] synthase II: BKK79_17360, BKK79_29150, BKK79_35295.
14) 3-Oxodecanoyl-[acp] => (3R)-3-Hydroxydecanoyl-[acyl-carrier protein]. (3R)-3-Hydroxydecanoyl-[acyl-carrier protein] + NADP+ <=> 3-Oxodecanoyl-[acp] + NADPH (R04534, EC 1.1.1.100). Catalysed by 3-oxoacyl-[acyl-carrier protein] reductase: BKK79_05450, fabG, BKK79_13840, BKK79_21210, BKK79_22420, BKK79_23990, BKK79_26680, BKK79_28205, BKK79_29345, BKK79_29975, BKK79_35300.
15) (3R)-3-Hydroxydecanoyl-[acyl-carrier protein] => trans-Dec-2-enoyl-[acp]. (3R)-3-Hydroxydecanoyl-[acyl-carrier protein] <=> trans-Dec-2-enoyl-[acp] + H2O (R04535, EC 4.2.1.59). Catalysed by 3-hydroxyacyl-[acyl-carrier-protein] dehydratase: BKK79_03035, BKK79_33255.
16) trans-Dec-2-enoyl-[acp] => Decanoyl-[acp]. Decanoyl-[acp] + NAD+ <=> trans-Dec-2-enoyl-[acp] + NADH + H+ (R04961, EC 1.3.1.9). Catalysed by enoyl-[acyl-carrier protein] reductase I: BKK79_07135, BKK79_17980; enoyl-[acyl-carrier protein] reductase / trans-2-enoyl-CoA reductase (NAD+): BKK79_30320. Alternatively: Decanoyl-[acp] + NADP+ <=> trans-Dec-2-enoyl-[acp] + NADPH + H+ (R04962, EC 1.3.1.10). Catalysed by enoyl-[acyl-carrier protein] reductase I: BKK79_07135, BKK79_17980.
17) Decanoyl-[acp] + Malonyl-[acyl-carrier protein] => 3-Oxododecanoyl-[acp]. Decanoyl-[acp] + Malonyl-[acyl-carrier protein] <=> 3-Oxododecanoyl-[acp] + CO2 + Acyl-carrier protein (R04963, EC 2.3.1.179, 2.3.1.41). Catalysed by 3-oxoacyl-[acyl-carrier-protein] synthase I: BKK79_33645, BKK79_35310; 3-oxoacyl-[acyl-carrier-protein] synthase II: BKK79_17360, BKK79_29150, BKK79_35295.
18) 3-Oxododecanoyl-[acp] => (3R)-3-Hydroxydodecanoyl-[acyl-carrier protein]. (3R)-3-Hydroxydodecanoyl-[acyl-carrier protein] + NADP+ <=> 3-Oxododecanoyl-[acp] + NADPH + H+ (R04964, EC 1.1.1.100). Catalysed by 3-oxoacyl-[acyl-carrier protein] reductase: BKK79_05450, fabG, BKK79_13840, BKK79_21210, BKK79_22420, BKK79_23990, BKK79_26680, BKK79_28205, BKK79_29345, BKK79_29975, BKK79_35300.
19) (3R)-3-Hydroxydodecanoyl-[acyl-carrier protein] => trans-Dodec-2-enoyl-[acp]. (3R)-3-Hydroxydodecanoyl-[acyl-carrier protein] <=> trans-Dodec-2-enoyl-[acp] + H2O (R04965, EC 4.2.1.59). Catalysed by 3-hydroxyacyl-[acyl-carrier-protein] dehydratase: BKK79_03035, BKK79_33255.
20) trans-Dodec-2-enoyl-[acp] => Dodecanoyl-[acyl-carrier protein]. Dodecanoyl-[acyl-carrier protein] + NAD+ <=> trans-Dodec-2-enoyl-[acp] + NADH + H+ (R04724, EC 1.3.1.9). Catalysed by enoyl-[acyl-carrier protein] reductase I: BKK79_07135, BKK79_17980; enoyl-[acyl-carrier protein] reductase / trans-2-enoyl-CoA reductase (NAD+): BKK79_30320. Alternatively: Dodecanoyl-[acyl-carrier protein] + NADP+ <=> trans-Dodec-2-enoyl-[acp] + NADPH + H+ (R04725, EC 1.3.1.10). Catalysed by enoyl-[acyl-carrier protein] reductase I: BKK79_07135, BKK79_17980.
21) Dodecanoyl-[acyl-carrier protein] + Malonyl-[acyl-carrier protein] => 3-Oxotetradecanoyl-[acp]. Dodecanoyl-[acyl-carrier protein] + Malonyl-[acyl-carrier protein] <=> 3-Oxotetradecanoyl-[acp] + CO2 + Acyl-carrier protein (R04726, EC 2.3.1.179, 2.3.1.41). Catalysed by 3-oxoacyl-[acyl-carrier-protein] synthase I: BKK79_33645, BKK79_35310; 3-oxoacyl-[acyl-carrier-protein] synthase II: BKK79_17360, BKK79_29150, BKK79_35295.
22) 3-Oxotetradecanoyl-[acp] => (3R)-3-Hydroxytetradecanoyl-[acyl-carrier protein]. (3R)-3-Hydroxytetradecanoyl-[acyl-carrier protein] + NADP+ <=> 3-Oxotetradecanoyl-[acp] + NADPH + H+ (R04566, EC 1.1.1.100). Catalysed by 3-oxoacyl-[acyl-carrier protein] reductase: BKK79_05450, fabG, BKK79_13840, BKK79_21210, BKK79_22420, BKK79_23990, BKK79_26680, BKK79_28205, BKK79_29345, BKK79_29975, BKK79_35300.
23) (3R)-3-Hydroxytetradecanoyl-[acyl-carrier protein] => trans-Tetradec-2-enoyl-[acp]. (3R)-3-Hydroxytetradecanoyl-[acyl-carrier protein] <=> trans-Tetradec-2-enoyl-[acp] + H2O (R04568, EC 4.2.1.59). Catalysed by 3-hydroxyacyl-[acyl-carrier-protein] dehydratase: BKK79_03035, BKK79_33255.
24) trans-Tetradec-2-enoyl-[acp] => Tetradecanoyl-[acp]. Tetradecanoyl-[acp] + NAD+ <=> trans-Tetradec-2-enoyl-[acp] + NADH + H+ (R04966, EC 1.3.1.9). Catalysed by enoyl-[acyl-carrier protein] reductase I: BKK79_07135, BKK79_17980; enoyl-[acyl-carrier protein] reductase / trans-2-enoyl-CoA reductase (NAD+): BKK79_30320. Alternatively: Tetradecanoyl-[acp] + NADP+ <=> trans-Tetradec-2-enoyl-[acp] + NADPH + H+ (R04967, EC 1.3.1.10). Catalysed by enoyl-[acyl-carrier protein] reductase I: BKK79_07135, BKK79_17980.
25) Tetradecanoyl-[acp] + Malonyl-[acyl-carrier protein] => 3-Oxohexadecanoyl-[acp]. Tetradecanoyl-[acp] + Malonyl-[acyl-carrier protein] <=> 3-Oxohexadecanoyl-[acp] + CO2 + Acyl-carrier protein (R04968, EC 2.3.1.179, 2.3.1.41). Catalysed by 3-oxoacyl-[acyl-carrier-protein] synthase I: BKK79_33645, BKK79_35310; 3-oxoacyl-[acyl-carrier-protein] synthase II: BKK79_17360, BKK79_29150, BKK79_35295.
26) 3-Oxohexadecanoyl-[acp] => (3R)-3-Hydroxypalmitoyl-[acyl-carrier protein]. (3R)-3-Hydroxypalmitoyl-[acyl-carrier protein] + NADP+ <=> 3-Oxohexadecanoyl-[acp] + NADPH + H+ (R04543, EC 1.1.1.100). Catalysed by 3-oxoacyl-[acyl-carrier protein] reductase: BKK79_05450, fabG, BKK79_13840, BKK79_21210, BKK79_22420, BKK79_23990, BKK79_26680, BKK79_28205, BKK79_29345, BKK79_29975, BKK79_35300.
27) (3R)-3-Hydroxypalmitoyl-[acyl-carrier protein] => trans-Hexadec-2-enoyl-[acp]. (3R)-3-Hydroxypalmitoyl-[acyl-carrier protein] <=> trans-Hexadec-2-enoyl-[acp] + H2O (R04544, EC 4.2.1.59). Catalysed by 3-hydroxyacyl-[acyl-carrier-protein] dehydratase: BKK79_03035, BKK79_33255.
28) trans-Hexadec-2-enoyl-[acp] => Hexadecanoyl-[acp]. Hexadecanoyl-[acp] + NAD+ <=> trans-Hexadec-2-enoyl-[acp] + NADH + H+ (R04969, EC 1.3.1.9). Catalysed by enoyl-[acyl-carrier protein] reductase I: BKK79_07135, BKK79_17980; enoyl-[acyl-carrier protein] reductase / trans-2-enoyl-CoA reductase (NAD+): BKK79_30320. Alternatively: Hexadecanoyl-[acp] + NADP+ <=> trans-Hexadec-2-enoyl-[acp] + NADPH + H+ (R04970, EC 1.3.1.10). Catalysed by enoyl-[acyl-carrier protein] reductase I: BKK79_07135, BKK79_17980.

## beta-Oxidation (module M00087, complete in this genome)
1) Palmitoyl-CoA => trans-Hexadec-2-enoyl-CoA. Palmitoyl-CoA + FAD <=> trans-Hexadec-2-enoyl-CoA + FADH2 (R01279, EC 1.3.8.7, 1.3.8.8, 1.3.99.-). Catalysed by acyl-CoA dehydrogenase: BKK79_04455, BKK79_04630, BKK79_04775, BKK79_14475, BKK79_24840, BKK79_24895, BKK79_25365, BKK79_27625, BKK79_28345, BKK79_33580; long-chain-acyl-CoA dehydrogenase: BKK79_28585, BKK79_32585; acyl-CoA dehydrogenase: BKK79_22550.
2) trans-Hexadec-2-enoyl-CoA <=> (S)-3-Hydroxyhexadecanoyl-CoA. (S)-3-Hydroxyhexadecanoyl-CoA <=> trans-Hexadec-2-enoyl-CoA + H2O (R04738, EC 4.2.1.17). Catalysed by enoyl-CoA hydratase: BKK79_13290.
3) (S)-3-Hydroxyhexadecanoyl-CoA <=> 3-Oxopalmitoyl-CoA. (S)-3-Hydroxyhexadecanoyl-CoA + NAD+ <=> 3-Oxopalmitoyl-CoA + NADH + H+ (R04737, EC 1.1.1.35). Catalysed by 3-hydroxyacyl-CoA dehydrogenase: BKK79_01350, BKK79_04480, BKK79_08250, BKK79_20855, BKK79_31395, BKK79_32400.
4) 3-Oxopalmitoyl-CoA <=> Tetradecanoyl-CoA + Acetyl-CoA. Tetradecanoyl-CoA + Acetyl-CoA <=> CoA + 3-Oxopalmitoyl-CoA (R03991, EC 2.3.1.16). Catalysed by acetyl-CoA acyltransferase: BKK79_01360, BKK79_20850, BKK79_28715, BKK79_31400, BKK79_04815, BKK79_06265, BKK79_08245, BKK79_14490.
5) Tetradecanoyl-CoA => trans-Tetradec-2-enoyl-CoA. Tetradecanoyl-CoA + FAD <=> trans-Tetradec-2-enoyl-CoA + FADH2 (R03990, EC 1.3.8.7, 1.3.8.8, 1.3.99.-). Catalysed by acyl-CoA dehydrogenase: BKK79_04455, BKK79_04630, BKK79_04775, BKK79_14475, BKK79_24840, BKK79_24895, BKK79_25365, BKK79_27625, BKK79_28345, BKK79_33580; long-chain-acyl-CoA dehydrogenase: BKK79_28585, BKK79_32585; acyl-CoA dehydrogenase: BKK79_22550.
6) trans-Tetradec-2-enoyl-CoA <=> (S)-3-Hydroxytetradecanoyl-CoA. (S)-3-Hydroxytetradecanoyl-CoA <=> trans-Tetradec-2-enoyl-CoA + H2O (R04740, EC 4.2.1.17). Catalysed by enoyl-CoA hydratase: BKK79_13290.
7) (S)-3-Hydroxytetradecanoyl-CoA <=> 3-Oxotetradecanoyl-CoA. (S)-3-Hydroxytetradecanoyl-CoA + NAD+ <=> 3-Oxotetradecanoyl-CoA + NADH (R04739, EC 1.1.1.35). Catalysed by 3-hydroxyacyl-CoA dehydrogenase: BKK79_01350, BKK79_04480, BKK79_08250, BKK79_20855, BKK79_31395, BKK79_32400.
8) 3-Oxotetradecanoyl-CoA <=> Lauroyl-CoA + Acetyl-CoA. Lauroyl-CoA + Acetyl-CoA <=> CoA + 3-Oxotetradecanoyl-CoA (R03858, EC 2.3.1.16). Catalysed by acetyl-CoA acyltransferase: BKK79_01360, BKK79_20850, BKK79_28715, BKK79_31400, BKK79_04815, BKK79_06265, BKK79_08245, BKK79_14490.
9) Lauroyl-CoA => 2-trans-Dodecenoyl-CoA. Lauroyl-CoA + FAD <=> 2-trans-Dodecenoyl-CoA + FADH2 (R03857, EC 1.3.8.7, 1.3.8.8, 1.3.99.-). Catalysed by acyl-CoA dehydrogenase: BKK79_04455, BKK79_04630, BKK79_04775, BKK79_14475, BKK79_24840, BKK79_24895, BKK79_25365, BKK79_27625, BKK79_28345, BKK79_33580; long-chain-acyl-CoA dehydrogenase: BKK79_28585, BKK79_32585; acyl-CoA dehydrogenase: BKK79_22550.
10) 2-trans-Dodecenoyl-CoA <=> (S)-3-Hydroxydodecanoyl-CoA. (S)-3-Hydroxydodecanoyl-CoA <=> 2-trans-Dodecenoyl-CoA + H2O (R04170, EC 4.2.1.17). Catalysed by enoyl-CoA hydratase: BKK79_13290.
11) (S)-3-Hydroxydodecanoyl-CoA <=> 3-Oxododecanoyl-CoA. (S)-3-Hydroxydodecanoyl-CoA + NAD+ <=> 3-Oxododecanoyl-CoA + NADH + H+ (R04741, EC 1.1.1.35). Catalysed by 3-hydroxyacyl-CoA dehydrogenase: BKK79_01350, BKK79_04480, BKK79_08250, BKK79_20855, BKK79_31395, BKK79_32400.
12) 3-Oxododecanoyl-CoA <=> Decanoyl-CoA + Acetyl-CoA. Decanoyl-CoA + Acetyl-CoA <=> CoA + 3-Oxododecanoyl-CoA (R04742, EC 2.3.1.16). Catalysed by acetyl-CoA acyltransferase: BKK79_01360, BKK79_20850, BKK79_28715, BKK79_31400, BKK79_04815, BKK79_06265, BKK79_08245, BKK79_14490.
13) Decanoyl-CoA => trans-Dec-2-enoyl-CoA. Decanoyl-CoA + FAD <=> trans-Dec-2-enoyl-CoA + FADH2 (R04754, EC 1.3.8.7, 1.3.8.8, 1.3.99.-). Catalysed by acyl-CoA dehydrogenase: BKK79_04455, BKK79_04630, BKK79_04775, BKK79_14475, BKK79_24840, BKK79_24895, BKK79_25365, BKK79_27625, BKK79_28345, BKK79_33580; long-chain-acyl-CoA dehydrogenase: BKK79_28585, BKK79_32585; acyl-CoA dehydrogenase: BKK79_22550.
14) trans-Dec-2-enoyl-CoA <=> (S)-Hydroxydecanoyl-CoA. (S)-Hydroxydecanoyl-CoA <=> trans-Dec-2-enoyl-CoA + H2O (R04744, EC 4.2.1.17). Catalysed by enoyl-CoA hydratase: BKK79_13290.
15) (S)-Hydroxydecanoyl-CoA <=> 3-Oxodecanoyl-CoA. (S)-Hydroxydecanoyl-CoA + NAD+ <=> 3-Oxodecanoyl-CoA + NADH + H+ (R04743, EC 1.1.1.35). Catalysed by 3-hydroxyacyl-CoA dehydrogenase: BKK79_01350, BKK79_04480, BKK79_08250, BKK79_20855, BKK79_31395, BKK79_32400.
16) 3-Oxodecanoyl-CoA <=> Octanoyl-CoA + Acetyl-CoA. Octanoyl-CoA + Acetyl-CoA <=> CoA + 3-Oxodecanoyl-CoA (R03778, EC 2.3.1.16). Catalysed by acetyl-CoA acyltransferase: BKK79_01360, BKK79_20850, BKK79_28715, BKK79_31400, BKK79_04815, BKK79_06265, BKK79_08245, BKK79_14490.
17) Octanoyl-CoA => trans-Oct-2-enoyl-CoA. Octanoyl-CoA + FAD <=> trans-Oct-2-enoyl-CoA + FADH2 (R03777, EC 1.3.8.7, 1.3.8.8, 1.3.99.-). Catalysed by acyl-CoA dehydrogenase: BKK79_04455, BKK79_04630, BKK79_04775, BKK79_14475, BKK79_24840, BKK79_24895, BKK79_25365, BKK79_27625, BKK79_28345, BKK79_33580; long-chain-acyl-CoA dehydrogenase: BKK79_28585, BKK79_32585; acyl-CoA dehydrogenase: BKK79_22550.
18) trans-Oct-2-enoyl-CoA <=> (S)-3-Hydroxyoctanoyl-CoA. (S)-3-Hydroxyoctanoyl-CoA <=> trans-Oct-2-enoyl-CoA + H2O (R04746, EC 4.2.1.17). Catalysed by enoyl-CoA hydratase: BKK79_13290.
19) (S)-3-Hydroxyoctanoyl-CoA <=> 3-Oxooctanoyl-CoA. (S)-3-Hydroxyoctanoyl-CoA + NAD+ <=> 3-Oxooctanoyl-CoA + NADH + H+ (R04745, EC 1.1.1.35). Catalysed by 3-hydroxyacyl-CoA dehydrogenase: BKK79_01350, BKK79_04480, BKK79_08250, BKK79_20855, BKK79_31395, BKK79_32400.
20) 3-Oxooctanoyl-CoA <=> Hexanoyl-CoA + Acetyl-CoA. Hexanoyl-CoA + Acetyl-CoA <=> CoA + 3-Oxooctanoyl-CoA (R04747, EC 2.3.1.16). Catalysed by acetyl-CoA acyltransferase: BKK79_01360, BKK79_20850, BKK79_28715, BKK79_31400, BKK79_04815, BKK79_06265, BKK79_08245, BKK79_14490.
21) Hexanoyl-CoA => trans-Hex-2-enoyl-CoA. Hexanoyl-CoA + FAD <=> trans-Hex-2-enoyl-CoA + FADH2 (R04751, EC 1.3.8.1, 1.3.8.7, 1.3.8.8, 1.3.99.-). Catalysed by butyryl-CoA dehydrogenase: BKK79_09690; acyl-CoA dehydrogenase: BKK79_04455, BKK79_04630, BKK79_04775, BKK79_14475, BKK79_24840, BKK79_24895, BKK79_25365, BKK79_27625, BKK79_28345, BKK79_33580; long-chain-acyl-CoA dehydrogenase: BKK79_28585, BKK79_32585; acyl-CoA dehydrogenase: BKK79_22550.
22) trans-Hex-2-enoyl-CoA <=> (S)-Hydroxyhexanoyl-CoA. (S)-Hydroxyhexanoyl-CoA <=> trans-Hex-2-enoyl-CoA + H2O (R04749, EC 4.2.1.17). Catalysed by enoyl-CoA hydratase: BKK79_13290.
23) (S)-Hydroxyhexanoyl-CoA <=> 3-Oxohexanoyl-CoA. (S)-Hydroxyhexanoyl-CoA + NAD+ <=> 3-Oxohexanoyl-CoA + NADH + H+ (R04748, EC 1.1.1.35). Catalysed by 3-hydroxyacyl-CoA dehydrogenase: BKK79_01350, BKK79_04480, BKK79_08250, BKK79_20855, BKK79_31395, BKK79_32400.
24) 3-Oxohexanoyl-CoA <=> Butanoyl-CoA + Acetyl-CoA. Acetyl-CoA + Butanoyl-CoA <=> CoA + 3-Oxohexanoyl-CoA (R01177, EC 2.3.1.16, 2.3.1.9). Catalysed by acetyl-CoA C-acetyltransferase: BKK79_01360, BKK79_02720, BKK79_09700, BKK79_19440, BKK79_19480, BKK79_20850, BKK79_24915, BKK79_28715, BKK79_31400, BKK79_32465, BKK79_35040; acetyl-CoA acyltransferase: BKK79_01360, BKK79_20850, BKK79_28715, BKK79_31400, BKK79_04815, BKK79_06265, BKK79_08245, BKK79_14490.
25) Butanoyl-CoA <=> Crotonoyl-CoA. Butanoyl-CoA + FAD <=> FADH2 + Crotonoyl-CoA (R01175, EC 1.3.8.1, 1.3.8.7, 1.3.99.-). Catalysed by butyryl-CoA dehydrogenase: BKK79_09690; acyl-CoA dehydrogenase: BKK79_04455, BKK79_04630, BKK79_04775, BKK79_14475, BKK79_24840, BKK79_24895, BKK79_25365, BKK79_27625, BKK79_28345, BKK79_33580; acyl-CoA dehydrogenase: BKK79_22550.
26) Crotonoyl-CoA <=> (S)-3-Hydroxybutanoyl-CoA. (S)-3-Hydroxybutanoyl-CoA <=> Crotonoyl-CoA + H2O (R03026, EC 4.2.1.17). Catalysed by enoyl-CoA hydratase: BKK79_13290.
27) (S)-3-Hydroxybutanoyl-CoA <=> Acetoacetyl-CoA. (S)-3-Hydroxybutanoyl-CoA + NAD+ <=> Acetoacetyl-CoA + NADH + H+ (R01975, EC 1.1.1.35). Catalysed by 3-hydroxyacyl-CoA dehydrogenase: BKK79_01350, BKK79_04480, BKK79_08250, BKK79_20855, BKK79_31395, BKK79_32400.
28) Acetoacetyl-CoA <=> Acetyl-CoA. 2 Acetyl-CoA <=> CoA + Acetoacetyl-CoA (R00238, EC 2.3.1.16, 2.3.1.9). Catalysed by acetyl-CoA C-acetyltransferase: BKK79_01360, BKK79_02720, BKK79_09700, BKK79_19440, BKK79_19480, BKK79_20850, BKK79_24915, BKK79_28715, BKK79_31400, BKK79_32465, BKK79_35040; acetyl-CoA acyltransferase: BKK79_01360, BKK79_20850, BKK79_28715, BKK79_31400, BKK79_04815, BKK79_06265, BKK79_08245, BKK79_14490.

## Fatty acid biosynthesis, initiation (module M00082, complete in this genome)
1) Acetyl-CoA => Malonyl-CoA. ATP + Acetyl-CoA + HCO3- <=> ADP + Orthophosphate + Malonyl-CoA (R00742, EC 6.4.1.2). Catalysed by acetyl-CoA carboxylase, biotin carboxylase subunit: BKK79_13800; acetyl-CoA carboxylase carboxyl transferase subunit alpha: BKK79_03850; acetyl-CoA carboxylase carboxyl transferase subunit beta: BKK79_17165; acetyl-CoA carboxylase biotin carboxyl carrier protein: BKK79_09355, BKK79_13805, BKK79_23275, BKK79_28510; acetyl-CoA/propionyl-CoA/long-chain acyl-CoA carboxylase, biotin carboxylase, biotin carboxyl carrier protein: BKK79_19685.
2) Malonyl-CoA => Malonyl-[acyl-carrier protein]. Malonyl-CoA + Acyl-carrier protein <=> CoA + Malonyl-[acyl-carrier protein] (R01626, EC 2.3.1.39). Catalysed by [acyl-carrier-protein] S-malonyltransferase: BKK79_17345.
3) From the substrate of step 1: Acetyl-CoA => Acetyl-[acyl-carrier protein]. Reaction R01624. No gene is listed for this step.
4) Acetyl-[acyl-carrier protein] + Malonyl-[acyl-carrier protein] => Acetoacetyl-[acp]. Reaction R04355 (BKK79_33645, BKK79_35310, BKK79_17360, BKK79_29150, BKK79_35295), as in step 1 of module M00083.
* Alternative to steps 3-4: Acetyl-CoA + Malonyl-[acyl-carrier protein] => Acetoacetyl-[acp]. Acetyl-CoA + Malonyl-[acyl-carrier protein] <=> Acetoacetyl-[acp] + CoA + CO2 (R10707, EC 2.3.1.180). Catalysed by 3-oxoacyl-[acyl-carrier-protein] synthase III: BKK79_17340.

## Further reactions
* Hexadecanoic acid => Palmitoyl-CoA. ATP + Hexadecanoic acid + CoA <=> AMP + Palmitoyl-CoA + Diphosphate (R01280, EC 6.2.1.3). Catalysed by long-chain-fatty-acid---CoA ligase: BKK79_04470, BKK79_04485, BKK79_09045, BKK79_12910, BKK79_13385, BKK79_13395, BKK79_24890, BKK79_28300, BKK79_28520, BKK79_31405, BKK79_31480, BKK79_31810.
* Hexadecanoyl-[acp] => 3-Oxostearoyl-[acp]. Hexadecanoyl-[acp] + Malonyl-[acyl-carrier protein] <=> 3-Oxostearoyl-[acp] + Acyl-carrier protein + CO2 (R07762, EC 2.3.1.179, 2.3.1.41). Catalysed by 3-oxoacyl-[acyl-carrier-protein] synthase I: BKK79_33645, BKK79_35310; 3-oxoacyl-[acyl-carrier-protein] synthase II: BKK79_17360, BKK79_29150, BKK79_35295.
* 3-Oxostearoyl-[acp] => (3R)-3-Hydroxyoctadecanoyl-[acyl-carrier protein]. 3-Oxostearoyl-[acp] + NADPH + H+ <=> (3R)-3-Hydroxyoctadecanoyl-[acyl-carrier protein] + NADP+ (R07763, EC 1.1.1.100). Catalysed by 3-oxoacyl-[acyl-carrier protein] reductase: BKK79_05450, fabG, BKK79_13840, BKK79_21210, BKK79_22420, BKK79_23990, BKK79_26680, BKK79_28205, BKK79_29345, BKK79_29975, BKK79_35300.
* (3R)-3-Hydroxyoctadecanoyl-[acyl-carrier protein] => (2E)-Octadecenoyl-[acp]. (3R)-3-Hydroxyoctadecanoyl-[acyl-carrier protein] <=> (2E)-Octadecenoyl-[acp] + H2O (R07764, EC 2.3.1.-, 4.2.1.-). Catalysed by 3-hydroxyacyl-[acyl-carrier-protein] dehydratase: BKK79_03035, BKK79_33255.
* (2E)-Octadecenoyl-[acp] => Octadecanoyl-[acyl-carrier protein]. (2E)-Octadecenoyl-[acp] + NADH + H+ <=> Octadecanoyl-[acyl-carrier protein] + NAD+ (R07765, EC 1.3.1.9). Catalysed by enoyl-[acyl-carrier protein] reductase I: BKK79_07135, BKK79_17980.
* Links Stearoyl-CoA and Oleoyl-CoA. Stearoyl-CoA + 2 Ferrocytochrome b5 + Oxygen + 2 H+ <=> Oleoyl-CoA + 2 Ferricytochrome b5 + 2 H2O (R02222, EC 1.14.19.1). Catalysed by stearoyl-CoA desaturase (Delta-9 desaturase): BKK79_14730.

## Modules complete in this genome
* beta-Oxidation, acyl-CoA synthesis (M00086)
* Fatty acid biosynthesis, initiation (M00082)
* Fatty acid biosynthesis, elongation (M00083)
* beta-Oxidation (M00087)
